HepG2_ecModel_batch (SysBioChalmers/EnzymeConstrained_humanModels): Transport (part 69 of 78)
Organism: an organism or community that the file does not name
16366 reactions and 2061 genes.
The model file names no subsystems; reactions are grouped by the subsystem or pathway that their identifiers have in BiGG, VMH, KEGG or MetaCyc, so a group may be only a fragment of its pathway.

reaction | equation | compartment | EC | gene rule | PMID
HMR_0275_REVNo2: (reversible) (No2) | 0.000231481 prot_O95573 [extracellular] + pmet_HMR_0275_REV [cytosol] => (6Z,9Z)-octadecadienoic acid [cytosol] + ATP [cytosol] + CoA [cytosol] | several | - | - | -
HMR_0275_REVNo3: (reversible) (No3) | 0.000231481 prot_O14975 [extracellular] + pmet_HMR_0275_REV [cytosol] => (6Z,9Z)-octadecadienoic acid [cytosol] + ATP [cytosol] + CoA [cytosol] | several | - | - | -
HMR_0275_REVNo4: (reversible) (No4) | 0.000231481 prot_P33121 [extracellular] + pmet_HMR_0275_REV [cytosol] => (6Z,9Z)-octadecadienoic acid [cytosol] + ATP [cytosol] + CoA [cytosol] | several | - | - | -
HMR_0275_REVNo5: (reversible) (No5) | 0.000231481 prot_Q9UKU0 [extracellular] + pmet_HMR_0275_REV [cytosol] => (6Z,9Z)-octadecadienoic acid [cytosol] + ATP [cytosol] + CoA [cytosol] | several | - | - | -
HMR_0275_REVNo6: (reversible) (No6) | 0.000231481 prot_Q9ULC5 [extracellular] + pmet_HMR_0275_REV [cytosol] => (6Z,9Z)-octadecadienoic acid [cytosol] + ATP [cytosol] + CoA [cytosol] | several | - | - | -
HMR_0279_REVNo1: (reversible) (No1) | 0.00957854 prot_O60488 [extracellular] + pmet_HMR_0279_REV [cytosol] => AMP [cytosol] + nonadecanoyl-CoA [cytosol] + PPi [cytosol] | several | - | - | -
HMR_0279_REVNo2: (reversible) (No2) | 0.00957854 prot_O95573 [extracellular] + pmet_HMR_0279_REV [cytosol] => AMP [cytosol] + nonadecanoyl-CoA [cytosol] + PPi [cytosol] | several | - | - | -
HMR_0279_REVNo3: (reversible) (No3) | 0.00957854 prot_O14975 [extracellular] + pmet_HMR_0279_REV [cytosol] => AMP [cytosol] + nonadecanoyl-CoA [cytosol] + PPi [cytosol] | several | - | - | -
HMR_0279_REVNo4: (reversible) (No4) | 0.00957854 prot_P33121 [extracellular] + pmet_HMR_0279_REV [cytosol] => AMP [cytosol] + nonadecanoyl-CoA [cytosol] + PPi [cytosol] | several | - | - | -
HMR_0279_REVNo5: (reversible) (No5) | 0.00957854 prot_Q9UKU0 [extracellular] + pmet_HMR_0279_REV [cytosol] => AMP [cytosol] + nonadecanoyl-CoA [cytosol] + PPi [cytosol] | several | - | - | -
HMR_0279_REVNo6: (reversible) (No6) | 0.00957854 prot_Q9ULC5 [extracellular] + pmet_HMR_0279_REV [cytosol] => AMP [cytosol] + nonadecanoyl-CoA [cytosol] + PPi [cytosol] | several | - | - | -
HMR_0283_REVNo1: (reversible) (No1) | 0.00957854 prot_O60488 [extracellular] + pmet_HMR_0283_REV [cytosol] => AMP [cytosol] + eicosanoyl-CoA [cytosol] + PPi [cytosol] | several | - | - | -
HMR_0283_REVNo2: (reversible) (No2) | 0.00957854 prot_O95573 [extracellular] + pmet_HMR_0283_REV [cytosol] => AMP [cytosol] + eicosanoyl-CoA [cytosol] + PPi [cytosol] | several | - | - | -
HMR_0283_REVNo3: (reversible) (No3) | 0.00957854 prot_O14975 [extracellular] + pmet_HMR_0283_REV [cytosol] => AMP [cytosol] + eicosanoyl-CoA [cytosol] + PPi [cytosol] | several | - | - | -
HMR_0283_REVNo4: (reversible) (No4) | 0.00957854 prot_P33121 [extracellular] + pmet_HMR_0283_REV [cytosol] => AMP [cytosol] + eicosanoyl-CoA [cytosol] + PPi [cytosol] | several | - | - | -
HMR_0283_REVNo5: (reversible) (No5) | 0.00957854 prot_Q9UKU0 [extracellular] + pmet_HMR_0283_REV [cytosol] => AMP [cytosol] + eicosanoyl-CoA [cytosol] + PPi [cytosol] | several | - | - | -
HMR_0283_REVNo6: (reversible) (No6) | 0.00957854 prot_Q9ULC5 [extracellular] + pmet_HMR_0283_REV [cytosol] => AMP [cytosol] + eicosanoyl-CoA [cytosol] + PPi [cytosol] | several | - | - | -
HMR_0289_REVNo1: (reversible) (No1) | 0.000231481 prot_O60488 [extracellular] + pmet_HMR_0289_REV [cytosol] => (13Z)-eicosenoic acid [cytosol] + ATP [cytosol] + CoA [cytosol] | several | - | - | -
HMR_0289_REVNo2: (reversible) (No2) | 0.000231481 prot_O95573 [extracellular] + pmet_HMR_0289_REV [cytosol] => (13Z)-eicosenoic acid [cytosol] + ATP [cytosol] + CoA [cytosol] | several | - | - | -
HMR_0289_REVNo3: (reversible) (No3) | 0.000231481 prot_O14975 [extracellular] + pmet_HMR_0289_REV [cytosol] => (13Z)-eicosenoic acid [cytosol] + ATP [cytosol] + CoA [cytosol] | several | - | - | -
HMR_0289_REVNo4: (reversible) (No4) | 0.000231481 prot_P33121 [extracellular] + pmet_HMR_0289_REV [cytosol] => (13Z)-eicosenoic acid [cytosol] + ATP [cytosol] + CoA [cytosol] | several | - | - | -
HMR_0289_REVNo5: (reversible) (No5) | 0.000231481 prot_Q9UKU0 [extracellular] + pmet_HMR_0289_REV [cytosol] => (13Z)-eicosenoic acid [cytosol] + ATP [cytosol] + CoA [cytosol] | several | - | - | -
HMR_0289_REVNo6: (reversible) (No6) | 0.000231481 prot_Q9ULC5 [extracellular] + pmet_HMR_0289_REV [cytosol] => (13Z)-eicosenoic acid [cytosol] + ATP [cytosol] + CoA [cytosol] | several | - | - | -
HMR_0293_REVNo1: (reversible) (No1) | 0.00957854 prot_O60488 [extracellular] + pmet_HMR_0293_REV [cytosol] => (11Z)-eicosenoyl-CoA [cytosol] + AMP [cytosol] + PPi [cytosol] | several | - | - | -
HMR_0293_REVNo2: (reversible) (No2) | 0.00957854 prot_O95573 [extracellular] + pmet_HMR_0293_REV [cytosol] => (11Z)-eicosenoyl-CoA [cytosol] + AMP [cytosol] + PPi [cytosol] | several | - | - | -
HMR_0293_REVNo3: (reversible) (No3) | 0.00957854 prot_O14975 [extracellular] + pmet_HMR_0293_REV [cytosol] => (11Z)-eicosenoyl-CoA [cytosol] + AMP [cytosol] + PPi [cytosol] | several | - | - | -
HMR_0293_REVNo4: (reversible) (No4) | 0.00957854 prot_P33121 [extracellular] + pmet_HMR_0293_REV [cytosol] => (11Z)-eicosenoyl-CoA [cytosol] + AMP [cytosol] + PPi [cytosol] | several | - | - | -
HMR_0293_REVNo5: (reversible) (No5) | 0.00957854 prot_Q9UKU0 [extracellular] + pmet_HMR_0293_REV [cytosol] => (11Z)-eicosenoyl-CoA [cytosol] + AMP [cytosol] + PPi [cytosol] | several | - | - | -
HMR_0293_REVNo6: (reversible) (No6) | 0.00957854 prot_Q9ULC5 [extracellular] + pmet_HMR_0293_REV [cytosol] => (11Z)-eicosenoyl-CoA [cytosol] + AMP [cytosol] + PPi [cytosol] | several | - | - | -
HMR_0297_REVNo1: (reversible) (No1) | 0.000231481 prot_O60488 [extracellular] + pmet_HMR_0297_REV [cytosol] => 9-eicosenoic acid [cytosol] + ATP [cytosol] + CoA [cytosol] | several | - | - | -
HMR_0297_REVNo2: (reversible) (No2) | 0.000231481 prot_O95573 [extracellular] + pmet_HMR_0297_REV [cytosol] => 9-eicosenoic acid [cytosol] + ATP [cytosol] + CoA [cytosol] | several | - | - | -
HMR_0297_REVNo3: (reversible) (No3) | 0.000231481 prot_O14975 [extracellular] + pmet_HMR_0297_REV [cytosol] => 9-eicosenoic acid [cytosol] + ATP [cytosol] + CoA [cytosol] | several | - | - | -
HMR_0297_REVNo4: (reversible) (No4) | 0.000231481 prot_P33121 [extracellular] + pmet_HMR_0297_REV [cytosol] => 9-eicosenoic acid [cytosol] + ATP [cytosol] + CoA [cytosol] | several | - | - | -
HMR_0297_REVNo5: (reversible) (No5) | 0.000231481 prot_Q9UKU0 [extracellular] + pmet_HMR_0297_REV [cytosol] => 9-eicosenoic acid [cytosol] + ATP [cytosol] + CoA [cytosol] | several | - | - | -
HMR_0297_REVNo6: (reversible) (No6) | 0.000231481 prot_Q9ULC5 [extracellular] + pmet_HMR_0297_REV [cytosol] => 9-eicosenoic acid [cytosol] + ATP [cytosol] + CoA [cytosol] | several | - | - | -
HMR_0301_REVNo1: (reversible) (No1) | 0.00957854 prot_O60488 [extracellular] + pmet_HMR_0301_REV [cytosol] => (8Z,11Z)-eicosadienoyl-CoA [cytosol] + AMP [cytosol] + PPi [cytosol] | several | - | - | -
HMR_0301_REVNo2: (reversible) (No2) | 0.00957854 prot_O95573 [extracellular] + pmet_HMR_0301_REV [cytosol] => (8Z,11Z)-eicosadienoyl-CoA [cytosol] + AMP [cytosol] + PPi [cytosol] | several | - | - | -
HMR_0301_REVNo3: (reversible) (No3) | 0.00957854 prot_O14975 [extracellular] + pmet_HMR_0301_REV [cytosol] => (8Z,11Z)-eicosadienoyl-CoA [cytosol] + AMP [cytosol] + PPi [cytosol] | several | - | - | -
HMR_0301_REVNo4: (reversible) (No4) | 0.00957854 prot_P33121 [extracellular] + pmet_HMR_0301_REV [cytosol] => (8Z,11Z)-eicosadienoyl-CoA [cytosol] + AMP [cytosol] + PPi [cytosol] | several | - | - | -
HMR_0301_REVNo5: (reversible) (No5) | 0.00957854 prot_Q9UKU0 [extracellular] + pmet_HMR_0301_REV [cytosol] => (8Z,11Z)-eicosadienoyl-CoA [cytosol] + AMP [cytosol] + PPi [cytosol] | several | - | - | -
HMR_0301_REVNo6: (reversible) (No6) | 0.00957854 prot_Q9ULC5 [extracellular] + pmet_HMR_0301_REV [cytosol] => (8Z,11Z)-eicosadienoyl-CoA [cytosol] + AMP [cytosol] + PPi [cytosol] | several | - | - | -
HMR_0305_REVNo1: (reversible) (No1) | 0.00957854 prot_O60488 [extracellular] + pmet_HMR_0305_REV [cytosol] => (5Z,8Z,11Z)-eicosatrienoyl-CoA [cytosol] + AMP [cytosol] + PPi [cytosol] | several | - | - | -
HMR_0305_REVNo2: (reversible) (No2) | 0.00957854 prot_O95573 [extracellular] + pmet_HMR_0305_REV [cytosol] => (5Z,8Z,11Z)-eicosatrienoyl-CoA [cytosol] + AMP [cytosol] + PPi [cytosol] | several | - | - | -
HMR_0305_REVNo3: (reversible) (No3) | 0.00957854 prot_O14975 [extracellular] + pmet_HMR_0305_REV [cytosol] => (5Z,8Z,11Z)-eicosatrienoyl-CoA [cytosol] + AMP [cytosol] + PPi [cytosol] | several | - | - | -
HMR_0305_REVNo4: (reversible) (No4) | 0.00957854 prot_P33121 [extracellular] + pmet_HMR_0305_REV [cytosol] => (5Z,8Z,11Z)-eicosatrienoyl-CoA [cytosol] + AMP [cytosol] + PPi [cytosol] | several | - | - | -
HMR_0305_REVNo5: (reversible) (No5) | 0.00957854 prot_Q9UKU0 [extracellular] + pmet_HMR_0305_REV [cytosol] => (5Z,8Z,11Z)-eicosatrienoyl-CoA [cytosol] + AMP [cytosol] + PPi [cytosol] | several | - | - | -
HMR_0305_REVNo6: (reversible) (No6) | 0.00957854 prot_Q9ULC5 [extracellular] + pmet_HMR_0305_REV [cytosol] => (5Z,8Z,11Z)-eicosatrienoyl-CoA [cytosol] + AMP [cytosol] + PPi [cytosol] | several | - | - | -
HMR_0309_REVNo1: (reversible) (No1) | 0.00957854 prot_O60488 [extracellular] + pmet_HMR_0309_REV [cytosol] => AMP [cytosol] + heneicosanoyl-CoA [cytosol] + PPi [cytosol] | several | - | - | -
HMR_0309_REVNo2: (reversible) (No2) | 0.00957854 prot_O95573 [extracellular] + pmet_HMR_0309_REV [cytosol] => AMP [cytosol] + heneicosanoyl-CoA [cytosol] + PPi [cytosol] | several | - | - | -
HMR_0309_REVNo3: (reversible) (No3) | 0.00957854 prot_O14975 [extracellular] + pmet_HMR_0309_REV [cytosol] => AMP [cytosol] + heneicosanoyl-CoA [cytosol] + PPi [cytosol] | several | - | - | -
HMR_0309_REVNo4: (reversible) (No4) | 0.00957854 prot_P33121 [extracellular] + pmet_HMR_0309_REV [cytosol] => AMP [cytosol] + heneicosanoyl-CoA [cytosol] + PPi [cytosol] | several | - | - | -
HMR_0309_REVNo5: (reversible) (No5) | 0.00957854 prot_Q9UKU0 [extracellular] + pmet_HMR_0309_REV [cytosol] => AMP [cytosol] + heneicosanoyl-CoA [cytosol] + PPi [cytosol] | several | - | - | -
HMR_0309_REVNo6: (reversible) (No6) | 0.00957854 prot_Q9ULC5 [extracellular] + pmet_HMR_0309_REV [cytosol] => AMP [cytosol] + heneicosanoyl-CoA [cytosol] + PPi [cytosol] | several | - | - | -
HMR_0313_REVNo1: (reversible) (No1) | 0.00957854 prot_O60488 [extracellular] + pmet_HMR_0313_REV [cytosol] => AMP [cytosol] + docosanoyl-CoA [cytosol] + PPi [cytosol] | several | - | - | -
HMR_0313_REVNo2: (reversible) (No2) | 0.00957854 prot_O95573 [extracellular] + pmet_HMR_0313_REV [cytosol] => AMP [cytosol] + docosanoyl-CoA [cytosol] + PPi [cytosol] | several | - | - | -
HMR_0313_REVNo3: (reversible) (No3) | 0.00957854 prot_O14975 [extracellular] + pmet_HMR_0313_REV [cytosol] => AMP [cytosol] + docosanoyl-CoA [cytosol] + PPi [cytosol] | several | - | - | -
HMR_0313_REVNo4: (reversible) (No4) | 0.00957854 prot_P33121 [extracellular] + pmet_HMR_0313_REV [cytosol] => AMP [cytosol] + docosanoyl-CoA [cytosol] + PPi [cytosol] | several | - | - | -
HMR_0313_REVNo5: (reversible) (No5) | 0.00957854 prot_Q9UKU0 [extracellular] + pmet_HMR_0313_REV [cytosol] => AMP [cytosol] + docosanoyl-CoA [cytosol] + PPi [cytosol] | several | - | - | -
HMR_0313_REVNo6: (reversible) (No6) | 0.00957854 prot_Q9ULC5 [extracellular] + pmet_HMR_0313_REV [cytosol] => AMP [cytosol] + docosanoyl-CoA [cytosol] + PPi [cytosol] | several | - | - | -
HMR_0319_REVNo1: (reversible) (No1) | 0.00957854 prot_O60488 [extracellular] + pmet_HMR_0319_REV [cytosol] => (13Z)-docosenoyl-CoA [cytosol] + AMP [cytosol] + PPi [cytosol] | several | - | - | -
HMR_0319_REVNo2: (reversible) (No2) | 0.00957854 prot_O95573 [extracellular] + pmet_HMR_0319_REV [cytosol] => (13Z)-docosenoyl-CoA [cytosol] + AMP [cytosol] + PPi [cytosol] | several | - | - | -
HMR_0319_REVNo3: (reversible) (No3) | 0.00957854 prot_O14975 [extracellular] + pmet_HMR_0319_REV [cytosol] => (13Z)-docosenoyl-CoA [cytosol] + AMP [cytosol] + PPi [cytosol] | several | - | - | -
HMR_0319_REVNo4: (reversible) (No4) | 0.00957854 prot_P33121 [extracellular] + pmet_HMR_0319_REV [cytosol] => (13Z)-docosenoyl-CoA [cytosol] + AMP [cytosol] + PPi [cytosol] | several | - | - | -
HMR_0319_REVNo5: (reversible) (No5) | 0.00957854 prot_Q9UKU0 [extracellular] + pmet_HMR_0319_REV [cytosol] => (13Z)-docosenoyl-CoA [cytosol] + AMP [cytosol] + PPi [cytosol] | several | - | - | -
HMR_0319_REVNo6: (reversible) (No6) | 0.00957854 prot_Q9ULC5 [extracellular] + pmet_HMR_0319_REV [cytosol] => (13Z)-docosenoyl-CoA [cytosol] + AMP [cytosol] + PPi [cytosol] | several | - | - | -
HMR_0323_REVNo1: (reversible) (No1) | 0.00957854 prot_O60488 [extracellular] + pmet_HMR_0323_REV [cytosol] => (11Z)-docosenoyl-CoA [cytosol] + AMP [cytosol] + PPi [cytosol] | several | - | - | -
HMR_0323_REVNo2: (reversible) (No2) | 0.00957854 prot_O95573 [extracellular] + pmet_HMR_0323_REV [cytosol] => (11Z)-docosenoyl-CoA [cytosol] + AMP [cytosol] + PPi [cytosol] | several | - | - | -
HMR_0323_REVNo3: (reversible) (No3) | 0.00957854 prot_O14975 [extracellular] + pmet_HMR_0323_REV [cytosol] => (11Z)-docosenoyl-CoA [cytosol] + AMP [cytosol] + PPi [cytosol] | several | - | - | -
HMR_0323_REVNo4: (reversible) (No4) | 0.00957854 prot_P33121 [extracellular] + pmet_HMR_0323_REV [cytosol] => (11Z)-docosenoyl-CoA [cytosol] + AMP [cytosol] + PPi [cytosol] | several | - | - | -
HMR_0323_REVNo5: (reversible) (No5) | 0.00957854 prot_Q9UKU0 [extracellular] + pmet_HMR_0323_REV [cytosol] => (11Z)-docosenoyl-CoA [cytosol] + AMP [cytosol] + PPi [cytosol] | several | - | - | -
HMR_0323_REVNo6: (reversible) (No6) | 0.00957854 prot_Q9ULC5 [extracellular] + pmet_HMR_0323_REV [cytosol] => (11Z)-docosenoyl-CoA [cytosol] + AMP [cytosol] + PPi [cytosol] | several | - | - | -
HMR_0327_REVNo1: (reversible) (No1) | 0.00957854 prot_O60488 [extracellular] + pmet_HMR_0327_REV [cytosol] => AMP [cytosol] + PPi [cytosol] + tricosanoyl-CoA [cytosol] | several | - | - | -
HMR_0327_REVNo2: (reversible) (No2) | 0.00957854 prot_O95573 [extracellular] + pmet_HMR_0327_REV [cytosol] => AMP [cytosol] + PPi [cytosol] + tricosanoyl-CoA [cytosol] | several | - | - | -
HMR_0327_REVNo3: (reversible) (No3) | 0.00957854 prot_O14975 [extracellular] + pmet_HMR_0327_REV [cytosol] => AMP [cytosol] + PPi [cytosol] + tricosanoyl-CoA [cytosol] | several | - | - | -
HMR_0327_REVNo4: (reversible) (No4) | 0.00957854 prot_P33121 [extracellular] + pmet_HMR_0327_REV [cytosol] => AMP [cytosol] + PPi [cytosol] + tricosanoyl-CoA [cytosol] | several | - | - | -
HMR_0327_REVNo5: (reversible) (No5) | 0.00957854 prot_Q9UKU0 [extracellular] + pmet_HMR_0327_REV [cytosol] => AMP [cytosol] + PPi [cytosol] + tricosanoyl-CoA [cytosol] | several | - | - | -
HMR_0327_REVNo6: (reversible) (No6) | 0.00957854 prot_Q9ULC5 [extracellular] + pmet_HMR_0327_REV [cytosol] => AMP [cytosol] + PPi [cytosol] + tricosanoyl-CoA [cytosol] | several | - | - | -
HMR_0331_REVNo1: (reversible) (No1) | 0.00957854 prot_O60488 [extracellular] + pmet_HMR_0331_REV [cytosol] => AMP [cytosol] + PPi [cytosol] + tetracosanoyl-CoA [cytosol] | several | - | - | -
HMR_0331_REVNo2: (reversible) (No2) | 0.00957854 prot_O95573 [extracellular] + pmet_HMR_0331_REV [cytosol] => AMP [cytosol] + PPi [cytosol] + tetracosanoyl-CoA [cytosol] | several | - | - | -
HMR_0331_REVNo3: (reversible) (No3) | 0.00957854 prot_O14975 [extracellular] + pmet_HMR_0331_REV [cytosol] => AMP [cytosol] + PPi [cytosol] + tetracosanoyl-CoA [cytosol] | several | - | - | -
HMR_0331_REVNo4: (reversible) (No4) | 0.00957854 prot_P33121 [extracellular] + pmet_HMR_0331_REV [cytosol] => AMP [cytosol] + PPi [cytosol] + tetracosanoyl-CoA [cytosol] | several | - | - | -
HMR_0331_REVNo5: (reversible) (No5) | 0.00957854 prot_Q9UKU0 [extracellular] + pmet_HMR_0331_REV [cytosol] => AMP [cytosol] + PPi [cytosol] + tetracosanoyl-CoA [cytosol] | several | - | - | -
HMR_0331_REVNo6: (reversible) (No6) | 0.00957854 prot_Q9ULC5 [extracellular] + pmet_HMR_0331_REV [cytosol] => AMP [cytosol] + PPi [cytosol] + tetracosanoyl-CoA [cytosol] | several | - | - | -
HMR_0337_REVNo1: (reversible) (No1) | 0.00957854 prot_O60488 [extracellular] + pmet_HMR_0337_REV [cytosol] => (15Z)-tetracosenoyl-CoA [cytosol] + AMP [cytosol] + PPi [cytosol] | several | - | - | -
HMR_0337_REVNo2: (reversible) (No2) | 0.00957854 prot_O95573 [extracellular] + pmet_HMR_0337_REV [cytosol] => (15Z)-tetracosenoyl-CoA [cytosol] + AMP [cytosol] + PPi [cytosol] | several | - | - | -
HMR_0337_REVNo3: (reversible) (No3) | 0.00957854 prot_O14975 [extracellular] + pmet_HMR_0337_REV [cytosol] => (15Z)-tetracosenoyl-CoA [cytosol] + AMP [cytosol] + PPi [cytosol] | several | - | - | -
HMR_0337_REVNo4: (reversible) (No4) | 0.00957854 prot_P33121 [extracellular] + pmet_HMR_0337_REV [cytosol] => (15Z)-tetracosenoyl-CoA [cytosol] + AMP [cytosol] + PPi [cytosol] | several | - | - | -
HMR_0337_REVNo5: (reversible) (No5) | 0.00957854 prot_Q9UKU0 [extracellular] + pmet_HMR_0337_REV [cytosol] => (15Z)-tetracosenoyl-CoA [cytosol] + AMP [cytosol] + PPi [cytosol] | several | - | - | -
HMR_0337_REVNo6: (reversible) (No6) | 0.00957854 prot_Q9ULC5 [extracellular] + pmet_HMR_0337_REV [cytosol] => (15Z)-tetracosenoyl-CoA [cytosol] + AMP [cytosol] + PPi [cytosol] | several | - | - | -
HMR_0341_REVNo1: (reversible) (No1) | 0.00957854 prot_O60488 [extracellular] + pmet_HMR_0341_REV [cytosol] => AMP [cytosol] + hexacosanoyl-CoA [cytosol] + PPi [cytosol] | several | - | - | -
HMR_0341_REVNo2: (reversible) (No2) | 0.00957854 prot_O95573 [extracellular] + pmet_HMR_0341_REV [cytosol] => AMP [cytosol] + hexacosanoyl-CoA [cytosol] + PPi [cytosol] | several | - | - | -
HMR_0341_REVNo3: (reversible) (No3) | 0.00957854 prot_O14975 [extracellular] + pmet_HMR_0341_REV [cytosol] => AMP [cytosol] + hexacosanoyl-CoA [cytosol] + PPi [cytosol] | several | - | - | -
HMR_0341_REVNo4: (reversible) (No4) | 0.00957854 prot_P33121 [extracellular] + pmet_HMR_0341_REV [cytosol] => AMP [cytosol] + hexacosanoyl-CoA [cytosol] + PPi [cytosol] | several | - | - | -
HMR_0341_REVNo5: (reversible) (No5) | 0.00957854 prot_Q9UKU0 [extracellular] + pmet_HMR_0341_REV [cytosol] => AMP [cytosol] + hexacosanoyl-CoA [cytosol] + PPi [cytosol] | several | - | - | -
HMR_0341_REVNo6: (reversible) (No6) | 0.00957854 prot_Q9ULC5 [extracellular] + pmet_HMR_0341_REV [cytosol] => AMP [cytosol] + hexacosanoyl-CoA [cytosol] + PPi [cytosol] | several | - | - | -
HMR_0345_REVNo1: (reversible) (No1) | 0.00957854 prot_O60488 [extracellular] + pmet_HMR_0345_REV [cytosol] => AMP [cytosol] + hexacosenoyl-CoA [cytosol] + PPi [cytosol] | several | - | - | -
HMR_0345_REVNo2: (reversible) (No2) | 0.00957854 prot_O95573 [extracellular] + pmet_HMR_0345_REV [cytosol] => AMP [cytosol] + hexacosenoyl-CoA [cytosol] + PPi [cytosol] | several | - | - | -
HMR_0345_REVNo3: (reversible) (No3) | 0.00957854 prot_O14975 [extracellular] + pmet_HMR_0345_REV [cytosol] => AMP [cytosol] + hexacosenoyl-CoA [cytosol] + PPi [cytosol] | several | - | - | -
HMR_0345_REVNo4: (reversible) (No4) | 0.00957854 prot_P33121 [extracellular] + pmet_HMR_0345_REV [cytosol] => AMP [cytosol] + hexacosenoyl-CoA [cytosol] + PPi [cytosol] | several | - | - | -
HMR_0345_REVNo5: (reversible) (No5) | 0.00957854 prot_Q9UKU0 [extracellular] + pmet_HMR_0345_REV [cytosol] => AMP [cytosol] + hexacosenoyl-CoA [cytosol] + PPi [cytosol] | several | - | - | -
HMR_0345_REVNo6: (reversible) (No6) | 0.00957854 prot_Q9ULC5 [extracellular] + pmet_HMR_0345_REV [cytosol] => AMP [cytosol] + hexacosenoyl-CoA [cytosol] + PPi [cytosol] | several | - | - | -
HMR_0349_REVNo1: (reversible) (No1) | 0.00957854 prot_O60488 [extracellular] + pmet_HMR_0349_REV [cytosol] => AMP [cytosol] + linolenoyl-CoA [cytosol] + PPi [cytosol] | several | - | - | -
HMR_0349_REVNo2: (reversible) (No2) | 0.00957854 prot_O95573 [extracellular] + pmet_HMR_0349_REV [cytosol] => AMP [cytosol] + linolenoyl-CoA [cytosol] + PPi [cytosol] | several | - | - | -
HMR_0349_REVNo3: (reversible) (No3) | 0.00957854 prot_O14975 [extracellular] + pmet_HMR_0349_REV [cytosol] => AMP [cytosol] + linolenoyl-CoA [cytosol] + PPi [cytosol] | several | - | - | -
HMR_0349_REVNo4: (reversible) (No4) | 0.00957854 prot_P33121 [extracellular] + pmet_HMR_0349_REV [cytosol] => AMP [cytosol] + linolenoyl-CoA [cytosol] + PPi [cytosol] | several | - | - | -
HMR_0349_REVNo5: (reversible) (No5) | 0.00957854 prot_Q9UKU0 [extracellular] + pmet_HMR_0349_REV [cytosol] => AMP [cytosol] + linolenoyl-CoA [cytosol] + PPi [cytosol] | several | - | - | -
HMR_0349_REVNo6: (reversible) (No6) | 0.00957854 prot_Q9ULC5 [extracellular] + pmet_HMR_0349_REV [cytosol] => AMP [cytosol] + linolenoyl-CoA [cytosol] + PPi [cytosol] | several | - | - | -
HMR_0353_REVNo1: (reversible) (No1) | 0.00957854 prot_O60488 [extracellular] + pmet_HMR_0353_REV [cytosol] => (6Z,9Z,12Z,15Z)-octadecatetraenoyl-CoA [cytosol] + AMP [cytosol] + PPi [cytosol] | several | - | - | -
HMR_0353_REVNo2: (reversible) (No2) | 0.00957854 prot_O95573 [extracellular] + pmet_HMR_0353_REV [cytosol] => (6Z,9Z,12Z,15Z)-octadecatetraenoyl-CoA [cytosol] + AMP [cytosol] + PPi [cytosol] | several | - | - | -
HMR_0353_REVNo3: (reversible) (No3) | 0.00957854 prot_O14975 [extracellular] + pmet_HMR_0353_REV [cytosol] => (6Z,9Z,12Z,15Z)-octadecatetraenoyl-CoA [cytosol] + AMP [cytosol] + PPi [cytosol] | several | - | - | -
HMR_0353_REVNo4: (reversible) (No4) | 0.00957854 prot_P33121 [extracellular] + pmet_HMR_0353_REV [cytosol] => (6Z,9Z,12Z,15Z)-octadecatetraenoyl-CoA [cytosol] + AMP [cytosol] + PPi [cytosol] | several | - | - | -
HMR_0353_REVNo5: (reversible) (No5) | 0.00957854 prot_Q9UKU0 [extracellular] + pmet_HMR_0353_REV [cytosol] => (6Z,9Z,12Z,15Z)-octadecatetraenoyl-CoA [cytosol] + AMP [cytosol] + PPi [cytosol] | several | - | - | -
HMR_0353_REVNo6: (reversible) (No6) | 0.00957854 prot_Q9ULC5 [extracellular] + pmet_HMR_0353_REV [cytosol] => (6Z,9Z,12Z,15Z)-octadecatetraenoyl-CoA [cytosol] + AMP [cytosol] + PPi [cytosol] | several | - | - | -
HMR_0357_REVNo1: (reversible) (No1) | 0.00957854 prot_O60488 [extracellular] + pmet_HMR_0357_REV [cytosol] => (8Z,11Z,14Z,17Z)-eicosatetraenoyl-CoA [cytosol] + AMP [cytosol] + PPi [cytosol] | several | - | - | -
HMR_0357_REVNo2: (reversible) (No2) | 0.00957854 prot_O95573 [extracellular] + pmet_HMR_0357_REV [cytosol] => (8Z,11Z,14Z,17Z)-eicosatetraenoyl-CoA [cytosol] + AMP [cytosol] + PPi [cytosol] | several | - | - | -
HMR_0357_REVNo3: (reversible) (No3) | 0.00957854 prot_O14975 [extracellular] + pmet_HMR_0357_REV [cytosol] => (8Z,11Z,14Z,17Z)-eicosatetraenoyl-CoA [cytosol] + AMP [cytosol] + PPi [cytosol] | several | - | - | -
HMR_0357_REVNo4: (reversible) (No4) | 0.00957854 prot_P33121 [extracellular] + pmet_HMR_0357_REV [cytosol] => (8Z,11Z,14Z,17Z)-eicosatetraenoyl-CoA [cytosol] + AMP [cytosol] + PPi [cytosol] | several | - | - | -
HMR_0357_REVNo5: (reversible) (No5) | 0.00957854 prot_Q9UKU0 [extracellular] + pmet_HMR_0357_REV [cytosol] => (8Z,11Z,14Z,17Z)-eicosatetraenoyl-CoA [cytosol] + AMP [cytosol] + PPi [cytosol] | several | - | - | -
HMR_0357_REVNo6: (reversible) (No6) | 0.00957854 prot_Q9ULC5 [extracellular] + pmet_HMR_0357_REV [cytosol] => (8Z,11Z,14Z,17Z)-eicosatetraenoyl-CoA [cytosol] + AMP [cytosol] + PPi [cytosol] | several | - | - | -
HMR_0361_REVNo1: (reversible) (No1) | 0.00957854 prot_O60488 [extracellular] + pmet_HMR_0361_REV [cytosol] => (5Z,8Z,11Z,14Z,17Z)-eicosapentaenoyl-CoA [cytosol] + AMP [cytosol] + PPi [cytosol] | several | - | - | -
HMR_0361_REVNo2: (reversible) (No2) | 0.00957854 prot_O95573 [extracellular] + pmet_HMR_0361_REV [cytosol] => (5Z,8Z,11Z,14Z,17Z)-eicosapentaenoyl-CoA [cytosol] + AMP [cytosol] + PPi [cytosol] | several | - | - | -
HMR_0361_REVNo3: (reversible) (No3) | 0.00957854 prot_O14975 [extracellular] + pmet_HMR_0361_REV [cytosol] => (5Z,8Z,11Z,14Z,17Z)-eicosapentaenoyl-CoA [cytosol] + AMP [cytosol] + PPi [cytosol] | several | - | - | -
HMR_0361_REVNo4: (reversible) (No4) | 0.00957854 prot_P33121 [extracellular] + pmet_HMR_0361_REV [cytosol] => (5Z,8Z,11Z,14Z,17Z)-eicosapentaenoyl-CoA [cytosol] + AMP [cytosol] + PPi [cytosol] | several | - | - | -
HMR_0361_REVNo5: (reversible) (No5) | 0.00957854 prot_Q9UKU0 [extracellular] + pmet_HMR_0361_REV [cytosol] => (5Z,8Z,11Z,14Z,17Z)-eicosapentaenoyl-CoA [cytosol] + AMP [cytosol] + PPi [cytosol] | several | - | - | -
HMR_0361_REVNo6: (reversible) (No6) | 0.00957854 prot_Q9ULC5 [extracellular] + pmet_HMR_0361_REV [cytosol] => (5Z,8Z,11Z,14Z,17Z)-eicosapentaenoyl-CoA [cytosol] + AMP [cytosol] + PPi [cytosol] | several | - | - | -
HMR_0365_REVNo1: (reversible) (No1) | 0.00957854 prot_O60488 [extracellular] + pmet_HMR_0365_REV [cytosol] => (7Z,10Z,13Z,16Z,19Z)-docosapentaenoyl-CoA [cytosol] + AMP [cytosol] + PPi [cytosol] | several | - | - | -
HMR_0365_REVNo2: (reversible) (No2) | 0.00957854 prot_O95573 [extracellular] + pmet_HMR_0365_REV [cytosol] => (7Z,10Z,13Z,16Z,19Z)-docosapentaenoyl-CoA [cytosol] + AMP [cytosol] + PPi [cytosol] | several | - | - | -
HMR_0365_REVNo3: (reversible) (No3) | 0.00957854 prot_O14975 [extracellular] + pmet_HMR_0365_REV [cytosol] => (7Z,10Z,13Z,16Z,19Z)-docosapentaenoyl-CoA [cytosol] + AMP [cytosol] + PPi [cytosol] | several | - | - | -
HMR_0365_REVNo4: (reversible) (No4) | 0.00957854 prot_P33121 [extracellular] + pmet_HMR_0365_REV [cytosol] => (7Z,10Z,13Z,16Z,19Z)-docosapentaenoyl-CoA [cytosol] + AMP [cytosol] + PPi [cytosol] | several | - | - | -
HMR_0365_REVNo5: (reversible) (No5) | 0.00957854 prot_Q9UKU0 [extracellular] + pmet_HMR_0365_REV [cytosol] => (7Z,10Z,13Z,16Z,19Z)-docosapentaenoyl-CoA [cytosol] + AMP [cytosol] + PPi [cytosol] | several | - | - | -
HMR_0365_REVNo6: (reversible) (No6) | 0.00957854 prot_Q9ULC5 [extracellular] + pmet_HMR_0365_REV [cytosol] => (7Z,10Z,13Z,16Z,19Z)-docosapentaenoyl-CoA [cytosol] + AMP [cytosol] + PPi [cytosol] | several | - | - | -
HMR_0369_REVNo1: (reversible) (No1) | 0.000231481 prot_O60488 [extracellular] + pmet_HMR_0369_REV [cytosol] => (9Z,12Z,15Z,18Z,21Z)-TPA [cytosol] + ATP [cytosol] + CoA [cytosol] | several | - | - | -
HMR_0369_REVNo2: (reversible) (No2) | 0.000231481 prot_O95573 [extracellular] + pmet_HMR_0369_REV [cytosol] => (9Z,12Z,15Z,18Z,21Z)-TPA [cytosol] + ATP [cytosol] + CoA [cytosol] | several | - | - | -
HMR_0369_REVNo3: (reversible) (No3) | 0.000231481 prot_O14975 [extracellular] + pmet_HMR_0369_REV [cytosol] => (9Z,12Z,15Z,18Z,21Z)-TPA [cytosol] + ATP [cytosol] + CoA [cytosol] | several | - | - | -
HMR_0369_REVNo4: (reversible) (No4) | 0.000231481 prot_P33121 [extracellular] + pmet_HMR_0369_REV [cytosol] => (9Z,12Z,15Z,18Z,21Z)-TPA [cytosol] + ATP [cytosol] + CoA [cytosol] | several | - | - | -
HMR_0369_REVNo5: (reversible) (No5) | 0.000231481 prot_Q9UKU0 [extracellular] + pmet_HMR_0369_REV [cytosol] => (9Z,12Z,15Z,18Z,21Z)-TPA [cytosol] + ATP [cytosol] + CoA [cytosol] | several | - | - | -
HMR_0369_REVNo6: (reversible) (No6) | 0.000231481 prot_Q9ULC5 [extracellular] + pmet_HMR_0369_REV [cytosol] => (9Z,12Z,15Z,18Z,21Z)-TPA [cytosol] + ATP [cytosol] + CoA [cytosol] | several | - | - | -
HMR_0373_REVNo1: (reversible) (No1) | 0.000231481 prot_O60488 [extracellular] + pmet_HMR_0373_REV [cytosol] => (6Z,9Z,12Z,15Z,18Z,21Z)-THA [cytosol] + ATP [cytosol] + CoA [cytosol] | several | - | - | -
HMR_0373_REVNo2: (reversible) (No2) | 0.000231481 prot_O95573 [extracellular] + pmet_HMR_0373_REV [cytosol] => (6Z,9Z,12Z,15Z,18Z,21Z)-THA [cytosol] + ATP [cytosol] + CoA [cytosol] | several | - | - | -
HMR_0373_REVNo3: (reversible) (No3) | 0.000231481 prot_O14975 [extracellular] + pmet_HMR_0373_REV [cytosol] => (6Z,9Z,12Z,15Z,18Z,21Z)-THA [cytosol] + ATP [cytosol] + CoA [cytosol] | several | - | - | -
HMR_0373_REVNo4: (reversible) (No4) | 0.000231481 prot_P33121 [extracellular] + pmet_HMR_0373_REV [cytosol] => (6Z,9Z,12Z,15Z,18Z,21Z)-THA [cytosol] + ATP [cytosol] + CoA [cytosol] | several | - | - | -
HMR_0373_REVNo5: (reversible) (No5) | 0.000231481 prot_Q9UKU0 [extracellular] + pmet_HMR_0373_REV [cytosol] => (6Z,9Z,12Z,15Z,18Z,21Z)-THA [cytosol] + ATP [cytosol] + CoA [cytosol] | several | - | - | -
HMR_0373_REVNo6: (reversible) (No6) | 0.000231481 prot_Q9ULC5 [extracellular] + pmet_HMR_0373_REV [cytosol] => (6Z,9Z,12Z,15Z,18Z,21Z)-THA [cytosol] + ATP [cytosol] + CoA [cytosol] | several | - | - | -
HMR_0377_REVNo1: (reversible) (No1) | 0.00957854 prot_O60488 [extracellular] + pmet_HMR_0377_REV [cytosol] => (4Z,7Z,10Z,13Z,16Z,19Z)-docosahexaenoyl-CoA [cytosol] + AMP [cytosol] + PPi [cytosol] | several | - | - | -
HMR_0377_REVNo2: (reversible) (No2) | 0.00957854 prot_O95573 [extracellular] + pmet_HMR_0377_REV [cytosol] => (4Z,7Z,10Z,13Z,16Z,19Z)-docosahexaenoyl-CoA [cytosol] + AMP [cytosol] + PPi [cytosol] | several | - | - | -
HMR_0377_REVNo3: (reversible) (No3) | 0.00957854 prot_O14975 [extracellular] + pmet_HMR_0377_REV [cytosol] => (4Z,7Z,10Z,13Z,16Z,19Z)-docosahexaenoyl-CoA [cytosol] + AMP [cytosol] + PPi [cytosol] | several | - | - | -
HMR_0377_REVNo4: (reversible) (No4) | 0.00957854 prot_P33121 [extracellular] + pmet_HMR_0377_REV [cytosol] => (4Z,7Z,10Z,13Z,16Z,19Z)-docosahexaenoyl-CoA [cytosol] + AMP [cytosol] + PPi [cytosol] | several | - | - | -
HMR_0377_REVNo5: (reversible) (No5) | 0.00957854 prot_Q9UKU0 [extracellular] + pmet_HMR_0377_REV [cytosol] => (4Z,7Z,10Z,13Z,16Z,19Z)-docosahexaenoyl-CoA [cytosol] + AMP [cytosol] + PPi [cytosol] | several | - | - | -
HMR_0377_REVNo6: (reversible) (No6) | 0.00957854 prot_Q9ULC5 [extracellular] + pmet_HMR_0377_REV [cytosol] => (4Z,7Z,10Z,13Z,16Z,19Z)-docosahexaenoyl-CoA [cytosol] + AMP [cytosol] + PPi [cytosol] | several | - | - | -
HMR_0381_REVNo1: (reversible) (No1) | 0.000231481 prot_O60488 [extracellular] + pmet_HMR_0381_REV [cytosol] => (11Z,14Z,17Z)-eicosatrienoic acid [cytosol] + ATP [cytosol] + CoA [cytosol] | several | - | - | -
HMR_0381_REVNo2: (reversible) (No2) | 0.000231481 prot_O95573 [extracellular] + pmet_HMR_0381_REV [cytosol] => (11Z,14Z,17Z)-eicosatrienoic acid [cytosol] + ATP [cytosol] + CoA [cytosol] | several | - | - | -
HMR_0381_REVNo3: (reversible) (No3) | 0.000231481 prot_O14975 [extracellular] + pmet_HMR_0381_REV [cytosol] => (11Z,14Z,17Z)-eicosatrienoic acid [cytosol] + ATP [cytosol] + CoA [cytosol] | several | - | - | -
HMR_0381_REVNo4: (reversible) (No4) | 0.000231481 prot_P33121 [extracellular] + pmet_HMR_0381_REV [cytosol] => (11Z,14Z,17Z)-eicosatrienoic acid [cytosol] + ATP [cytosol] + CoA [cytosol] | several | - | - | -
HMR_0381_REVNo5: (reversible) (No5) | 0.000231481 prot_Q9UKU0 [extracellular] + pmet_HMR_0381_REV [cytosol] => (11Z,14Z,17Z)-eicosatrienoic acid [cytosol] + ATP [cytosol] + CoA [cytosol] | several | - | - | -
HMR_0381_REVNo6: (reversible) (No6) | 0.000231481 prot_Q9ULC5 [extracellular] + pmet_HMR_0381_REV [cytosol] => (11Z,14Z,17Z)-eicosatrienoic acid [cytosol] + ATP [cytosol] + CoA [cytosol] | several | - | - | -
HMR_0385_REVNo1: (reversible) (No1) | 0.000231481 prot_O60488 [extracellular] + pmet_HMR_0385_REV [cytosol] => 13,16,19-docosatrienoic acid [cytosol] + ATP [cytosol] + CoA [cytosol] | several | - | - | -
HMR_0385_REVNo2: (reversible) (No2) | 0.000231481 prot_O95573 [extracellular] + pmet_HMR_0385_REV [cytosol] => 13,16,19-docosatrienoic acid [cytosol] + ATP [cytosol] + CoA [cytosol] | several | - | - | -
HMR_0385_REVNo3: (reversible) (No3) | 0.000231481 prot_O14975 [extracellular] + pmet_HMR_0385_REV [cytosol] => 13,16,19-docosatrienoic acid [cytosol] + ATP [cytosol] + CoA [cytosol] | several | - | - | -
HMR_0385_REVNo4: (reversible) (No4) | 0.000231481 prot_P33121 [extracellular] + pmet_HMR_0385_REV [cytosol] => 13,16,19-docosatrienoic acid [cytosol] + ATP [cytosol] + CoA [cytosol] | several | - | - | -
HMR_0385_REVNo5: (reversible) (No5) | 0.000231481 prot_Q9UKU0 [extracellular] + pmet_HMR_0385_REV [cytosol] => 13,16,19-docosatrienoic acid [cytosol] + ATP [cytosol] + CoA [cytosol] | several | - | - | -
HMR_0385_REVNo6: (reversible) (No6) | 0.000231481 prot_Q9ULC5 [extracellular] + pmet_HMR_0385_REV [cytosol] => 13,16,19-docosatrienoic acid [cytosol] + ATP [cytosol] + CoA [cytosol] | several | - | - | -
HMR_0389_REVNo1: (reversible) (No1) | 0.000231481 prot_O60488 [extracellular] + pmet_HMR_0389_REV [cytosol] => 10,13,16,19-docosatetraenoic acid [cytosol] + ATP [cytosol] + CoA [cytosol] | several | - | - | -
HMR_0389_REVNo2: (reversible) (No2) | 0.000231481 prot_O95573 [extracellular] + pmet_HMR_0389_REV [cytosol] => 10,13,16,19-docosatetraenoic acid [cytosol] + ATP [cytosol] + CoA [cytosol] | several | - | - | -
HMR_0389_REVNo3: (reversible) (No3) | 0.000231481 prot_O14975 [extracellular] + pmet_HMR_0389_REV [cytosol] => 10,13,16,19-docosatetraenoic acid [cytosol] + ATP [cytosol] + CoA [cytosol] | several | - | - | -
HMR_0389_REVNo4: (reversible) (No4) | 0.000231481 prot_P33121 [extracellular] + pmet_HMR_0389_REV [cytosol] => 10,13,16,19-docosatetraenoic acid [cytosol] + ATP [cytosol] + CoA [cytosol] | several | - | - | -
HMR_0389_REVNo5: (reversible) (No5) | 0.000231481 prot_Q9UKU0 [extracellular] + pmet_HMR_0389_REV [cytosol] => 10,13,16,19-docosatetraenoic acid [cytosol] + ATP [cytosol] + CoA [cytosol] | several | - | - | -
HMR_0389_REVNo6: (reversible) (No6) | 0.000231481 prot_Q9ULC5 [extracellular] + pmet_HMR_0389_REV [cytosol] => 10,13,16,19-docosatetraenoic acid [cytosol] + ATP [cytosol] + CoA [cytosol] | several | - | - | -
HMR_0393_REVNo1: (reversible) (No1) | 0.000231481 prot_O60488 [extracellular] + pmet_HMR_0393_REV [cytosol] => 12,15,18,21-tetracosatetraenoic acid [cytosol] + ATP [cytosol] + CoA [cytosol] | several | - | - | -
HMR_0393_REVNo2: (reversible) (No2) | 0.000231481 prot_O95573 [extracellular] + pmet_HMR_0393_REV [cytosol] => 12,15,18,21-tetracosatetraenoic acid [cytosol] + ATP [cytosol] + CoA [cytosol] | several | - | - | -
HMR_0393_REVNo3: (reversible) (No3) | 0.000231481 prot_O14975 [extracellular] + pmet_HMR_0393_REV [cytosol] => 12,15,18,21-tetracosatetraenoic acid [cytosol] + ATP [cytosol] + CoA [cytosol] | several | - | - | -
HMR_0393_REVNo4: (reversible) (No4) | 0.000231481 prot_P33121 [extracellular] + pmet_HMR_0393_REV [cytosol] => 12,15,18,21-tetracosatetraenoic acid [cytosol] + ATP [cytosol] + CoA [cytosol] | several | - | - | -
HMR_0393_REVNo5: (reversible) (No5) | 0.000231481 prot_Q9UKU0 [extracellular] + pmet_HMR_0393_REV [cytosol] => 12,15,18,21-tetracosatetraenoic acid [cytosol] + ATP [cytosol] + CoA [cytosol] | several | - | - | -
HMR_0393_REVNo6: (reversible) (No6) | 0.000231481 prot_Q9ULC5 [extracellular] + pmet_HMR_0393_REV [cytosol] => 12,15,18,21-tetracosatetraenoic acid [cytosol] + ATP [cytosol] + CoA [cytosol] | several | - | - | -
HMR_0397_REVNo1: (reversible) (No1) | 0.00957854 prot_O60488 [extracellular] + pmet_HMR_0397_REV [cytosol] => AMP [cytosol] + linoleoyl-CoA [cytosol] + PPi [cytosol] | several | - | - | -
HMR_0397_REVNo2: (reversible) (No2) | 0.00957854 prot_O95573 [extracellular] + pmet_HMR_0397_REV [cytosol] => AMP [cytosol] + linoleoyl-CoA [cytosol] + PPi [cytosol] | several | - | - | -
HMR_0397_REVNo3: (reversible) (No3) | 0.00957854 prot_O14975 [extracellular] + pmet_HMR_0397_REV [cytosol] => AMP [cytosol] + linoleoyl-CoA [cytosol] + PPi [cytosol] | several | - | - | -
HMR_0397_REVNo4: (reversible) (No4) | 0.00957854 prot_P33121 [extracellular] + pmet_HMR_0397_REV [cytosol] => AMP [cytosol] + linoleoyl-CoA [cytosol] + PPi [cytosol] | several | - | - | -
HMR_0397_REVNo5: (reversible) (No5) | 0.00957854 prot_Q9UKU0 [extracellular] + pmet_HMR_0397_REV [cytosol] => AMP [cytosol] + linoleoyl-CoA [cytosol] + PPi [cytosol] | several | - | - | -
HMR_0397_REVNo6: (reversible) (No6) | 0.00957854 prot_Q9ULC5 [extracellular] + pmet_HMR_0397_REV [cytosol] => AMP [cytosol] + linoleoyl-CoA [cytosol] + PPi [cytosol] | several | - | - | -
HMR_0401_REVNo1: (reversible) (No1) | 0.00957854 prot_O60488 [extracellular] + pmet_HMR_0401_REV [cytosol] => AMP [cytosol] + gamma-linolenoyl-CoA [cytosol] + PPi [cytosol] | several | - | - | -
HMR_0401_REVNo2: (reversible) (No2) | 0.00957854 prot_O95573 [extracellular] + pmet_HMR_0401_REV [cytosol] => AMP [cytosol] + gamma-linolenoyl-CoA [cytosol] + PPi [cytosol] | several | - | - | -
HMR_0401_REVNo3: (reversible) (No3) | 0.00957854 prot_O14975 [extracellular] + pmet_HMR_0401_REV [cytosol] => AMP [cytosol] + gamma-linolenoyl-CoA [cytosol] + PPi [cytosol] | several | - | - | -
HMR_0401_REVNo4: (reversible) (No4) | 0.00957854 prot_P33121 [extracellular] + pmet_HMR_0401_REV [cytosol] => AMP [cytosol] + gamma-linolenoyl-CoA [cytosol] + PPi [cytosol] | several | - | - | -
HMR_0401_REVNo5: (reversible) (No5) | 0.00957854 prot_Q9UKU0 [extracellular] + pmet_HMR_0401_REV [cytosol] => AMP [cytosol] + gamma-linolenoyl-CoA [cytosol] + PPi [cytosol] | several | - | - | -
HMR_0401_REVNo6: (reversible) (No6) | 0.00957854 prot_Q9ULC5 [extracellular] + pmet_HMR_0401_REV [cytosol] => AMP [cytosol] + gamma-linolenoyl-CoA [cytosol] + PPi [cytosol] | several | - | - | -
HMR_0405_REVNo1: (reversible) (No1) | 0.00957854 prot_O60488 [extracellular] + pmet_HMR_0405_REV [cytosol] => AMP [cytosol] + dihomo-gamma-linolenoyl-CoA [cytosol] + PPi [cytosol] | several | - | - | -
HMR_0405_REVNo2: (reversible) (No2) | 0.00957854 prot_O95573 [extracellular] + pmet_HMR_0405_REV [cytosol] => AMP [cytosol] + dihomo-gamma-linolenoyl-CoA [cytosol] + PPi [cytosol] | several | - | - | -
HMR_0405_REVNo3: (reversible) (No3) | 0.00957854 prot_O14975 [extracellular] + pmet_HMR_0405_REV [cytosol] => AMP [cytosol] + dihomo-gamma-linolenoyl-CoA [cytosol] + PPi [cytosol] | several | - | - | -
HMR_0405_REVNo4: (reversible) (No4) | 0.00957854 prot_P33121 [extracellular] + pmet_HMR_0405_REV [cytosol] => AMP [cytosol] + dihomo-gamma-linolenoyl-CoA [cytosol] + PPi [cytosol] | several | - | - | -
HMR_0405_REVNo5: (reversible) (No5) | 0.00957854 prot_Q9UKU0 [extracellular] + pmet_HMR_0405_REV [cytosol] => AMP [cytosol] + dihomo-gamma-linolenoyl-CoA [cytosol] + PPi [cytosol] | several | - | - | -